Arginine and proline metabolism in Spiroplasma syrphidicola EA-1
Subsystem of KBase model GCF_000400955.1, a genome-scale metabolic model of Spiroplasma syrphidicola EA-1. It holds 7 reactions and 2 genes.
The model file names no subsystems; reactions are grouped by the subsystem or pathway that their identifiers have in BiGG, VMH, KEGG or MetaCyc, so a group may be only a fragment of its pathway.

1. L-glutamate 5-semialdehyde dehydratase (spontaneous) (rxn02374_c0)
   L-Glutamate5-semialdehyde => H2O + H+ + 1-Pyrroline-5-carboxylate  (cytosol)

2. L-Arginine iminohydrolase (rxn00395_c0), EC 3.5.3.6
   H2O + L-Arginine => NH3 + Citrulline  (cytosol)
   Genes: SSYRP_RS00950

3. Carbamoyl-phosphate:L-ornithine carbamoyltransferase (rxn01019_c0), EC 2.1.3.3
   Ornithine + Carbamoylphosphate => Phosphate + H+ + Citrulline  (cytosol)
   Genes: SSYRP_RS00955

4. L-1-Pyrroline-3-hydroxy-5-carboxylate:NADP+ oxidoreductase (rxn03072_c0), EC 1.5.1.12
   NADPH + H+ + 4-Hydroxy-L-glutamate => 2 H2O + NADP + 3-Hydroxy-L-1-pyrroline-5-carboxylate  (cytosol)

5. trans-4-Hydroxy-L-proline:NADP+ 5-oxidoreductase (rxn02358_c0), EC 1.5.1.2
   NADPH + 2 H+ + 3-Hydroxy-L-1-pyrroline-5-carboxylate => NADP + trans-4-Hydroxy-L-proline  (cytosol)

6. L-Proline,2-oxoglutarate:oxygen oxidoreductase (4-hydroxylating) (rxn00932_c0), EC 1.14.11.2, 1.14.11.57
   CO2 + Succinate + trans-4-Hydroxy-L-proline => O2 + 2-Oxoglutarate + L-Proline  (cytosol)

7. L-ornithine carboxy-lyase (putrescine-forming) (rxn00470_c0), EC 4.1.1.17
   Ornithine + H+ => CO2 + Putrescine  (cytosol)

Genes: SSYRP_RS00950, SSYRP_RS00955